iEcDH1_1363 (pascalaldo/bigg_models_data): Glutamate Metabolism
Organism: an organism or community that the file does not name
6 reactions and 11 genes.

- L-Glutamine + H2O → L-Glutamate + Ammonium in the periplasm. glutaminase (EC 1.4.1.13, 1.4.7.1, 3.5.1.2), encoded by EcDH1_0738.
- L-Glutamate + Ammonium + ATP → H+ + Phosphate + L-Glutamine + ADP in the cytosol. glutamine synthetase (EC 6.3.1.2), encoded by EcDH1_4116 or EcDH1_2349.
- L-Glutamine + H2O → L-Glutamate + Ammonium in the cytosol. glutaminase (EC 1.4.1.13, 1.4.7.1, 3.5.1.2), encoded by EcDH1_1831 or EcDH1_3125 or EcDH1_2122.
- L-Glutamate + H+ → 4-Aminobutanoate + CO2 in the cytosol. Glutamate Decarboxylase (EC 4.1.1.15), encoded by EcDH1_0196 or EcDH1_2153.
- L-Glutamate + NADP+ + H2O ⇌ Ammonium + 2-Oxoglutarate + NADPH + H+ in the cytosol. glutamate dehydrogenase (NADP) (EC 1.4.1.13, 1.4.1.3, 1.4.1.4), encoded by EcDH1_1881.
- 2-Oxoglutarate + L-Glutamine + NADPH + H+ → 2 L-Glutamate + NADP+ in the cytosol. glutamate synthase (NADPH) (EC 1.4.1.13), encoded by EcDH1_0495 and EcDH1_0494.